Metabolic pathways - Suncus etruscus (white-toothed pygmy shrew) (part 12 of 15)
KEGG pathway setr01100
Organism: Suncus etruscus (white-toothed pygmy shrew) (Eukaryotes > Animals > Mammals > Eulipotyphla)
Genes are placed on KEGG's reference pathway by orthology. The organism may not use every step.

## Further reactions
Glutathione <=> Cys-Gly. Glutathione + H2O <=> Cys-Gly + L-Glutamate (R00494, EC 3.4.19.13). Catalysed by gamma-glutamyltranspeptidase / glutathione hydrolase: GGT7 (126017308), GGT6 (126028300); gamma-glutamyltranspeptidase / glutathione hydrolase / leukotriene-C4 hydrolase: GGT1 (126033675), GGT5 (126033678).
Cys-Gly <=> Glycine + L-Cysteine. Cys-Gly + H2O <=> L-Cysteine + Glycine (R00899, EC 3.4.11.1, 3.4.11.2). Catalysed by aminopeptidase N: ANPEP (126022928); cytosol aminopeptidase: LAP3 (126032308).
Glutathione <=> (5-L-Glutamyl)-L-amino acid. Glutathione + L-Amino acid <=> Cys-Gly + (5-L-Glutamyl)-L-amino acid (R01262, EC 2.3.2.2). Catalysed by gamma-glutamyltranspeptidase / glutathione hydrolase: GGT7, GGT6; gamma-glutamyltranspeptidase / glutathione hydrolase / leukotriene-C4 hydrolase: GGT1, GGT5.
(5-L-Glutamyl)-L-amino acid <=> 5-Oxoproline. (5-L-Glutamyl)-L-amino acid <=> 5-Oxoproline + L-Amino acid (R03749, EC 4.3.2.9). Catalysed by gamma-glutamylcyclotransferase: GGCT.
Glutathione <=> R-S-Glutathione. RX + Glutathione <=> Halide + R-S-Glutathione (R03522, EC 2.5.1.18). Catalysed by glutathione S-transferase: GSTO1 (125994817), 125997360, 125997361, 125997363, 125997364, 125997398, MGST2 (126004442), MGST3 (126013497), 126013756, 126013757, 126013822, MGST1 (126022720), 126033381, 126033443, 126033721, 126033722, 126033724, 126033726, 126033734, 126033736, 126033761, 126033773; prostaglandin-H2 D-isomerase / glutathione transferase: HPGDS (126032328); glutathione S-transferase kappa 1: GSTK1 (126025360); glutathione S-transferase P: GSTP1 (126002884); glutathione transferase: LANCL1 (126023605).
R-S-Glutathione <=> R-S-Cysteinylglycine. R-S-Glutathione + H2O <=> R-S-Cysteinylglycine + L-Glutamate (R03916, EC 2.3.2.2). Catalysed by gamma-glutamyltranspeptidase / glutathione hydrolase: GGT7, GGT6; gamma-glutamyltranspeptidase / glutathione hydrolase / leukotriene-C4 hydrolase: GGT1, GGT5.
R-S-Cysteinylglycine <=> S-Substituted L-cysteine. R-S-Cysteinylglycine + H2O <=> S-Substituted L-cysteine + Glycine (R04951, EC 3.4.11.1, 3.4.11.2). Catalysed by aminopeptidase N: ANPEP; cytosol aminopeptidase: LAP3.
S-Substituted L-cysteine <=> S-Substituted N-acetyl-L-cysteine. Acetyl-CoA + S-Substituted L-cysteine <=> CoA + S-Substituted N-acetyl-L-cysteine (R04950, EC 2.3.1.80). Catalysed by N-acetyltransferase 8: 126024112, 126024662.
Glutathione disulfide <=> Glutathione. 2 Glutathione + NADP+ <=> Glutathione disulfide + NADPH + H+ (R00115, EC 1.8.1.7). Catalysed by glutathione reductase (NADPH): 126004397, GSR (126006831).
Glutathione <=> 5-Oxoproline + Cys-Gly. Glutathione <=> Cys-Gly + 5-Oxoproline (R11861, EC 4.3.2.7). Catalysed by glutathione-specific gamma-glutamylcyclotransferase: CHAC1 (126020267), CHAC2 (126024398).
Glutathione disulfide <=> Glutathione. Hydrogen peroxide + 2 Glutathione <=> Glutathione disulfide + 2 H2O (R00274, EC 1.11.1.9). Catalysed by glutathione peroxidase: 125996094, GPX8 (126000965), GPX2 (126004142), GPX7 (126011315), GPX1 (126014412), GPX3 (126015533).
Glutathione disulfide <=> Glutathione. Insulin + 2 Glutathione <=> Reduced insulin + Glutathione disulfide (R02824, EC 1.8.4.2). Catalysed by protein-disulfide reductase (glutathione): TXNDC12 (126011318).
Glutathione disulfide <=> Glutathione. Lipid hydroperoxide + 2 Glutathione <=> Lipid + Glutathione disulfide + 2 H2O (R03167, EC 1.11.1.12). Catalysed by phospholipid-hydroperoxide glutathione peroxidase: GPX4 (126029646).
Glutathione disulfide <=> Glutathione. Protein dithiol + Glutathione disulfide <=> Protein disulfide + 2 Glutathione (R03915, EC 1.8.4.2). Catalysed by protein-disulfide reductase (glutathione): TXNDC12.
Glutathione disulfide <=> Glutathione. 2 Glutathione + ROOH <=> Glutathione disulfide + H2O + ROH (R12578, EC 1.11.1.27). Catalysed by peroxiredoxin 6: PRDX6.
Lc4Cer <=> 3'-isoLM1. CMP-N-acetylneuraminate + Lc4Cer <=> CMP + 3'-isoLM1 (R06153, EC 2.4.3.6). Catalysed by N-acetyllactosaminide alpha-2,3-sialyltransferase (sialyltransferase 6): ST3GAL3 (126011176); beta-galactoside alpha-2,3-sialyltransferase (sialyltransferase 4C): ST3GAL4 (126016333).
Lc4Cer <=> IV2Fuc-Lc4Cer. GDP-L-fucose + Lc4Cer <=> GDP + IV2Fuc-Lc4Cer (R06156, EC 2.4.1.69). Catalysed by galactoside 2-L-fucosyltransferase 1/2: FUT1 (126028611).
Lc4Cer <=> (Gal)3 (Glc)1 (GlcNAc)1 (Cer)1. UDP-D-galactose + Lc4Cer <=> UDP + G00038 (R06169, EC 2.4.1.87). Catalysed by N-acetyllactosaminide 3-alpha-galactosyltransferase: GGTA1 (126008813).
(Gal)3 (Glc)1 (GlcNAc)1 (Cer)1 <=> Type IB glycolipid. GDP-L-fucose + G00038 <=> GDP + Type IB glycolipid (R06170, EC 2.4.1.69). Catalysed by galactoside 2-L-fucosyltransferase 1/2: FUT1.
Paragloboside <=> nLc5Cer. UDP-N-acetyl-D-glucosamine + Paragloboside <=> UDP + nLc5Cer (R05975, EC 2.4.1.149). Catalysed by N-acetyllactosaminide beta-1,3-N-acetylglucosaminyltransferase: B3GNT2 (126024352); beta-1,3-N-acetylglucosaminyltransferase 3: B3GNT3 (126030205).
nLc5Cer <=> nLc6Cer. UDP-D-galactose + nLc5Cer <=> UDP + nLc6Cer (R06033, EC 2.4.1.-). Catalysed by beta-1,4-galactosyltransferase 1: B4GALT1; beta-1,4-galactosyltransferase 3: B4GALT3; beta-1,4-galactosyltransferase 4: B4GALT4.
nLc6Cer <=> (Gal)3 (Glc)1 (GlcNAc)3 (Cer)1. UDP-N-acetyl-D-glucosamine + nLc6Cer <=> UDP + G00077 (R06189, EC 2.4.1.150). Catalysed by N-acetyllactosaminide beta-1,6-N-acetylglucosaminyltransferase: 125996031, 125996248.
Paragloboside <=> IV3Gala-nLc4-Cer. UDP-D-galactose + Paragloboside <=> UDP + IV3Gala-nLc4-Cer (R05978, EC 2.4.1.87). Catalysed by N-acetyllactosaminide 3-alpha-galactosyltransferase: GGTA1.
IV3Gala-nLc4-Cer <=> Type II B antigen. GDP-L-fucose + IV3Gala-nLc4-Cer <=> GDP + Type II B antigen (R06027, EC 2.4.1.-). Catalysed by galactoside 2-L-fucosyltransferase 1/2: FUT1.
Paragloboside <=> IV2Fuc-nLc4Cer. GDP-L-fucose + Paragloboside <=> GDP + IV2Fuc-nLc4Cer (R06024, EC 2.4.1.69). Catalysed by galactoside 2-L-fucosyltransferase 1/2: FUT1.
IV2Fuc-nLc4Cer <=> III3,IV2Fuc-nLc4Cer. GDP-L-fucose + IV2Fuc-nLc4Cer <=> GDP + III3,IV2Fuc-nLc4Cer (R06095, EC 2.4.1.152, 2.4.1.-). Catalysed by 4-galactosyl-N-acetylglucosaminide 3-alpha-L-fucosyltransferase: FUT9 (126006004); galactoside alpha-1,3-fucosyltransferase 4: FUT4 (126016449).
Paragloboside <=> III3Fuc-nLc4Cer. GDP-L-fucose + Paragloboside <=> GDP + III3Fuc-nLc4Cer (R06025, EC 2.4.1.152, 2.4.1.-). Catalysed by 4-galactosyl-N-acetylglucosaminide 3-alpha-L-fucosyltransferase: FUT9; galactoside alpha-1,3-fucosyltransferase 4: FUT4.
Paragloboside <=> IV4Gala-nLc4-Cer. UDP-D-galactose + Paragloboside <=> UDP + IV4Gala-nLc4-Cer (R11375, EC 2.4.1.228). Catalysed by lactosylceramide 4-alpha-galactosyltransferase: A4GALT.
Paragloboside <=> PX2. UDP-N-acetyl-D-galactosamine + Paragloboside <=> UDP + PX2 (R11378, EC 2.4.1.79). Catalysed by galactosylgalactosylglucosylceramide beta-D-acetylgalactosaminyltransferase: B3GALNT1.
Dolichyl diphosphate <=> Dolichyl phosphate. Dolichyl diphosphate + H2O <=> Dolichyl phosphate + Orthophosphate (R01004, EC 3.6.1.43). Catalysed by dolichyldiphosphatase: DOLPP1 (126009576).
Peptide <=> L-Proline. Peptide + H2O <=> L-Proline + Peptide (R00135, EC 3.4.11.5). Catalysed by cytosol aminopeptidase: LAP3.
Pyridoxal <=> Pyridoxal phosphate. Pyridoxal phosphate + H2O <=> Pyridoxal + Orthophosphate (R00173, EC 3.1.3.74). Catalysed by pyridoxal phosphatase: PDXP; pyridoxal phosphate phosphatase PHOSPHO2: PHOSPHO2.
P1,P3-Bis(5'-adenosyl) triphosphate <=> ADP. P1,P3-Bis(5'-adenosyl) triphosphate + H2O <=> ADP + AMP (R00187, EC 3.6.1.29). Catalysed by bis(5'-adenosyl)-triphosphatase: FHIT (126014105); ectonucleotide pyrophosphatase/phosphodiesterase family member 4: ENPP4 (125996570).
4-Hydroxy-2-oxoglutarate <=> Glyoxylate. 4-Hydroxy-2-oxoglutarate <=> Pyruvate + Glyoxylate (R00470, EC 4.1.3.16). Catalysed by 4-hydroxy-2-oxoglutarate aldolase: HOGA1.
L-Asparagine <=> L-Aspartate. L-Asparagine + H2O <=> L-Aspartate + Ammonia (R00485, EC 3.5.1.1). Catalysed by L-asparaginase / beta-aspartyl-peptidase: ASRGL1 (126017701).
L-Asparagine <=> L-Aspartate. ATP + L-Aspartate + L-Glutamine + H2O <=> AMP + Diphosphate + L-Asparagine + L-Glutamate (R00578, EC 6.3.5.4). Catalysed by asparagine synthase (glutamine-hydrolysing): ASNS (126001726).
ITP <=> IDP. ITP + H2O <=> IDP + Orthophosphate (R00719, EC 3.6.1.5). Catalysed by apyrase: ENTPD1, ENTPD3, ENTPD8.
IDP <=> IMP. IDP + H2O <=> IMP + Orthophosphate (R00961, EC 3.6.1.5, 3.6.1.6). Catalysed by apyrase: ENTPD1, ENTPD3, ENTPD8; ectonucleoside triphosphate diphosphohydrolase 5/6: ENTPD5, ENTPD6; soluble calcium-activated nucleotidase 1: CANT1; ectonucleoside triphosphate diphosphohydrolase 4: ENTPD4.
ITP <=> IMP. ITP + H2O <=> IMP + Diphosphate (R00720, EC 3.6.1.66). Catalysed by XTP/dITP diphosphohydrolase: ITPA.
ITP <=> IDP. ATP + IDP <=> ADP + ITP (R00722, EC 2.7.4.6). Catalysed by nucleoside-diphosphate kinase: NME3, 126004732, 126004748, NME7, NME6; adenylate/nucleoside-diphosphate kinase: AK9.
Ethanol <=> Acetaldehyde. Ethanol + NADP+ <=> Acetaldehyde + NADPH + H+ (R00746, EC 1.1.1.2). Catalysed by alcohol dehydrogenase (NADP+): AKR1A1.
Ethanol <=> Acetaldehyde. Ethanol + NAD+ <=> Acetaldehyde + NADH + H+ (R00754, EC 1.1.1.1). Catalysed by S-(hydroxymethyl)glutathione dehydrogenase / alcohol dehydrogenase: ADH5, 126032540; alcohol dehydrogenase 1/7: ADH1C, 126025491; alcohol dehydrogenase 4: 126025507, 126025979.
D-Sorbitol <=> D-Fructose. D-Sorbitol + NAD+ <=> D-Fructose + NADH + H+ (R00875, EC 1.1.1.14). Catalysed by L-iditol 2-dehydrogenase: SORD.
beta-Alanyl-L-arginine <=> beta-Alanine. ATP + L-Arginine + beta-Alanine <=> ADP + Orthophosphate + beta-Alanyl-L-arginine (R00912, EC 6.3.2.11). Catalysed by carnosine synthase: CARNS1.
P1,P4-Bis(5'-uridyl) tetraphosphate <=> UTP. P1,P4-Bis(5'-uridyl) tetraphosphate + H2O <=> UTP + UMP (R00969, EC 3.6.1.17). Catalysed by bis(5'-nucleosidyl)-tetraphosphatase: NUDT2.
Dolichyl phosphate D-mannose <=> GDP-mannose + Dolichyl phosphate. GDP-mannose + Dolichyl phosphate <=> GDP + Dolichyl phosphate D-mannose (R01009, EC 2.4.1.83). Catalysed by dolichol-phosphate mannosyltransferase: DPM1 (126018400); dolichol phosphate-mannose biosynthesis regulatory protein: DPM2; dolichol-phosphate mannosyltransferase subunit 3: DPM3 (126020783).
D-Ribose <=> D-Ribose 5-phosphate. ATP + D-Ribose <=> ADP + D-Ribose 5-phosphate (R01051, EC 2.7.1.15). Catalysed by ribokinase: RBKS (126023830).
ADP-ribose <=> D-Ribose 5-phosphate. ADP-ribose + H2O <=> AMP + D-Ribose 5-phosphate (R01054, EC 3.6.1.13, 3.6.1.53). Catalysed by manganese-dependent ADP-ribose/CDP-alcohol diphosphatase: ADPRM (126013730); ADP-ribose diphosphatase / 8-oxo-dGDP phosphatase / ADP-D-ribose pyrophosphorylase: NUDT5 (126013888); ADP-ribose diphosphatase: 126019152, NUDT9 (126032058).
Histamine <=> L-Histidine. L-Histidine <=> Histamine + CO2 (R01167, EC 4.1.1.22). Catalysed by histidine decarboxylase: HDC (126020006).
P1,P4-Bis(5'-guanosyl) tetraphosphate <=> GTP. P1,P4-Bis(5'-guanosyl) tetraphosphate + H2O <=> GTP + GMP (R01232, EC 3.6.1.17). Catalysed by bis(5'-nucleosidyl)-tetraphosphatase: NUDT2.
2-Oxosuccinamate <=> Oxaloacetate. 2-Oxosuccinamate + H2O <=> Oxaloacetate + Ammonia (R00348, EC 3.5.1.3). Catalysed by omega-amidase: NIT2.
Acyl-[acyl-carrier protein] <=> trans-2,3-Dehydroacyl-[acyl-carrier protein]. Acyl-[acyl-carrier protein] + NADP+ <=> trans-2,3-Dehydroacyl-[acyl-carrier protein] + NADPH + H+ (R01404, EC 1.3.1.-). Catalysed by fatty acid synthase, animal type: FASN; mitochondrial enoyl-[acyl-carrier protein] reductase / trans-2-enoyl-CoA reductase: MECR.
D-Xylose <=> D-Xylonolactone. D-Xylose + NADP+ <=> D-Xylonolactone + NADPH + H+ (R01430, EC 1.1.1.179). Catalysed by dihydrodiol dehydrogenase / D-xylose 1-dehydrogenase (NADP): DHDH (126027225).
D-Xylose <=> Xylitol. Xylitol + NADP+ <=> D-Xylose + NADPH + H+ (R01431, EC 1.1.1.21). Catalysed by aldehyde reductase: 126011455, AKR1B10, 126022021.
Cob(I)alamin <=> Cobamide coenzyme. ATP + Cob(I)alamin <=> Triphosphate + Cobamide coenzyme (R01492, EC 2.5.1.17). Catalysed by cob(I)alamin adenosyltransferase: MMAB.
Deoxycytidine <=> dCMP. dCMP + H2O <=> Deoxycytidine + Orthophosphate (R01664, EC 3.1.3.5, 3.1.3.89). Catalysed by 5'-nucleotidase: NT5C, NT5C1A, NT5M, NT5DC4, NT5C1B, NT5C2; 5'-deoxynucleotidase: HDDC2; 5'-nucleotidase: NT5E.
Deoxycytidine <=> dCMP. ATP + Deoxycytidine <=> ADP + dCMP (R01666, EC 2.7.1.74). Catalysed by deoxycitidine/deoxyadenosine/deoxyguanosine kinase: DCK.
Butanoic acid <=> Butanoyl-CoA. ATP + Butanoic acid + CoA <=> AMP + Diphosphate + Butanoyl-CoA (R01176, EC 6.2.1.2). Catalysed by medium-chain acyl-CoA synthetase: 126030995, ACSM3 (126031223), 126031229; medium-chain acyl-CoA ligase / lipoate-activating enzyme: 126031225, 126031288, 126031289.
Pyridoxal <=> 4-Pyridoxate. Pyridoxal + Oxygen + H2O <=> 4-Pyridoxate + Hydrogen peroxide (R01709, EC 1.2.3.1). Catalysed by aldehyde oxidase: 126008678, 126008679, AOX1.
Pyridoxal <=> Pyridoxamine. Pyridoxamine + H2O + Oxygen <=> Pyridoxal + Ammonia + Hydrogen peroxide (R01710, EC 1.4.3.5). Catalysed by pyridoxamine 5'-phosphate oxidase: PNPO.
Pyridoxal <=> Pyridoxine. Pyridoxine + Oxygen <=> Pyridoxal + Hydrogen peroxide (R01711, EC 1.4.3.5). Catalysed by pyridoxamine 5'-phosphate oxidase: PNPO.
(R)-S-Lactoylglutathione <=> (R)-Lactate. (R)-S-Lactoylglutathione + H2O <=> Glutathione + (R)-Lactate (R01736, EC 3.1.2.6). Catalysed by hydroxyacylglutathione hydrolase: HAGH (126000909).
D-Sorbitol <=> alpha-D-Glucose. D-Sorbitol + NADP+ <=> alpha-D-Glucose + NADPH + H+ (R01787, EC 1.1.1.21). Catalysed by aldehyde reductase: 126011455, AKR1B10, 126022021.
Sedoheptulose <=> Sedoheptulose 7-phosphate. ATP + Sedoheptulose <=> ADP + Sedoheptulose 7-phosphate (R01844, EC 2.7.1.14). Catalysed by sedoheptulokinase: SHPK (126020840).
D-Glucosamine <=> D-Glucosamine 6-phosphate. ATP + D-Glucosamine <=> ADP + D-Glucosamine 6-phosphate (R01961, EC 2.7.1.1). Catalysed by hexokinase: HKDC1, HK3, HK2, HK1.
Histamine <=> Imidazole-4-acetaldehyde. Histamine + Oxygen + H2O <=> Imidazole-4-acetaldehyde + Ammonia + Hydrogen peroxide (R02150, EC 1.4.3.22). Catalysed by diamine oxidase: AOC1.
Imidazole-4-acetaldehyde <=> Imidazole-4-acetate. Imidazole-4-acetaldehyde + NAD+ + H2O <=> Imidazole-4-acetate + NADH + H+ (R04065, EC 1.2.1.3). Catalysed by aldehyde dehydrogenase (NAD+): ALDH3A2, ALDH1B1, ALDH16A1, ALDH2; aldehyde dehydrogenase family 9 member A1: ALDH9A1; aldehyde dehydrogenase family 7 member A1: ALDH7A1.
Histamine <=> N-Methylhistamine. S-Adenosyl-L-methionine + Histamine <=> S-Adenosyl-L-homocysteine + N-Methylhistamine (R02155, EC 2.1.1.8). Catalysed by histamine N-methyltransferase: HNMT (126009344).
N-Methylhistamine <=> Methylimidazole acetaldehyde. N-Methylhistamine + H2O + Oxygen <=> Methylimidazole acetaldehyde + Ammonia + Hydrogen peroxide (R04674, EC 1.4.3.22, 1.4.3.4). Catalysed by monoamine oxidase: MAOA, MAOB; diamine oxidase: AOC1.
Methylimidazole acetaldehyde <=> Methylimidazoleacetic acid. Methylimidazole acetaldehyde + NAD+ + H2O <=> Methylimidazoleacetic acid + NADH + H+ (R04996, EC 1.2.1.5). Catalysed by aldehyde dehydrogenase (NAD(P)+): ALDH3A1, 126018797, ALDH3B1.
5alpha-Pregnane-3,20-dione <=> Progesterone. 5alpha-Pregnane-3,20-dione + NADP+ <=> Progesterone + NADPH + H+ (R02208, EC 1.3.1.22). Catalysed by 3-oxo-5-alpha-steroid 4-dehydrogenase 1: SRD5A1; 3-oxo-5-alpha-steroid 4-dehydrogenase 2: SRD5A2; 3-oxo-5-alpha-steroid 4-dehydrogenase 3 / polyprenol reductase: SRD5A3.
Prostaglandin H2 <=> Prostaglandin G2. Prostaglandin H2 + Acceptor + H2O <=> Prostaglandin G2 + Reduced acceptor (R00073, EC 1.14.99.1). Catalysed by prostaglandin-endoperoxide synthase 1: PTGS1 (126008797); prostaglandin-endoperoxide synthase 2: PTGS2 (126013403).
Prostaglandin G2 <=> Arachidonate. Arachidonate + 2 Oxygen <=> Prostaglandin G2 (R01590, EC 1.14.99.1). Catalysed by prostaglandin-endoperoxide synthase 1: PTGS1; prostaglandin-endoperoxide synthase 2: PTGS2.
Arachidonate <=> Phosphatidylcholine. Phosphatidylcholine + H2O <=> 1-Acyl-sn-glycero-3-phosphocholine + Arachidonate (R01317, EC 3.1.1.4). Catalysed by secretory phospholipase A2: PLA2G1B, 126001022, 126001611, 126001612, 126006641, PLA2G5, 126006645, PLA2G2C, PLA2G2F, PLA2G2D, 126006985, 126006987, 126006989, PLA2G2E, PLA2G3, PLA2G12B; phospholipase B1, membrane-associated: PLB1, 126024306, 126024307; cytosolic phospholipase A2: PLA2G4A, PLA2G4B, PLA2G4D, PLA2G4F, PLA2G4E; calcium-independent phospholipase A2: PLA2G6; HRAS-like suppressor 3: 126017864, 126018770.
Arachidonate <=> 12(S)-HPETE. Arachidonate + Oxygen <=> 12(S)-HPETE (R01596, EC 1.13.11.31). Catalysed by arachidonate 12-lipoxygenase: 126011028, 126027317, 126027412.
12(S)-HPETE <=> Hepoxilin A3 (R07039, EC 5.4.4.7). Catalysed by hydroperoxy icosatetraenoate dehydratase/isomerase: 125997994.
12(S)-HPETE <=> Hepoxilin B3 (R07040, EC 5.4.4.7). Catalysed by hydroperoxy icosatetraenoate dehydratase/isomerase: 125997994.
Arachidonate <=> 12(R)-HPETE. Arachidonate + Oxygen <=> 12(R)-HPETE (R07038, EC 1.13.11.-). Catalysed by arachidonate 12-lipoxygenase (R-type): 125997996.
Arachidonate <=> 14,15-EET. Arachidonate + Oxygen + NADPH + H+ <=> 14,15-EET + NADP+ + H2O (R07048, EC 1.14.14.1). Catalysed by cytochrome P450 family 2 subfamily B: 126027511, 126028124, 126028126, 126028128, 126028134, 126028139, 126028181, 126028182, 126028540, 126028542; cytochrome P450 family 2 subfamily C: 125994861, 125994862, 125994864, 126033411, 126033848; cytochrome P450 family 2 subfamily J: 126010975, 126010977, 126010978, 126010985, 126010986, 126011645.
14,15-EET <=> 14,15-DHET. 14,15-EET + H2O <=> 14,15-DHET (R07108, EC 3.3.2.10). Catalysed by soluble epoxide hydrolase / lipid-phosphate phosphatase: EPHX2.
Arachidonate <=> 11,12-EET. Arachidonate + Oxygen + NADPH + H+ <=> 11,12-EET + NADP+ + H2O (R07050, EC 1.14.14.1). Catalysed by cytochrome P450 family 2 subfamily B: 126027511, 126028124, 126028126, 126028128, 126028134, 126028139, 126028181, 126028182, 126028540, 126028542; cytochrome P450 family 2 subfamily C: 125994861, 125994862, 125994864, 126033411, 126033848; cytochrome P450 family 2 subfamily J: 126010975, 126010977, 126010978, 126010985, 126010986, 126011645; long-chain fatty acid omega-monooxygenase: 126011409, 126011411, 126011413, 126011415, 126011416, 126011427.
11,12-EET <=> 11,12-DHET. 11,12-EET + H2O <=> 11,12-DHET (R07109, EC 3.3.2.10). Catalysed by soluble epoxide hydrolase / lipid-phosphate phosphatase: EPHX2.
Arachidonate <=> 8,9-EET. Arachidonate + Oxygen + NADPH + H+ <=> 8,9-EET + NADP+ + H2O (R07051, EC 1.14.14.1). Catalysed by cytochrome P450 family 2 subfamily B: 126027511, 126028124, 126028126, 126028128, 126028134, 126028139, 126028181, 126028182, 126028540, 126028542; cytochrome P450 family 2 subfamily C: 125994861, 125994862, 125994864, 126033411, 126033848; cytochrome P450 family 2 subfamily J: 126010975, 126010977, 126010978, 126010985, 126010986, 126011645.
8,9-EET <=> 8,9-DHET. 8,9-EET + H2O <=> 8,9-DHET (R07110, EC 3.3.2.10). Catalysed by soluble epoxide hydrolase / lipid-phosphate phosphatase: EPHX2.
Arachidonate <=> 5,6-EET. Arachidonate + Oxygen + NADPH + H+ <=> 5,6-EET + NADP+ + H2O (R07052, EC 1.14.14.1). Catalysed by cytochrome P450 family 2 subfamily B: 126027511, 126028124, 126028126, 126028128, 126028134, 126028139, 126028181, 126028182, 126028540, 126028542; cytochrome P450 family 2 subfamily C: 125994861, 125994862, 125994864, 126033411, 126033848; cytochrome P450 family 2 subfamily J: 126010975, 126010977, 126010978, 126010985, 126010986, 126011645.
5,6-EET <=> 5,6-DHET. 5,6-EET + H2O <=> 5,6-DHET (R07111, EC 3.3.2.10). Catalysed by soluble epoxide hydrolase / lipid-phosphate phosphatase: EPHX2.
Prostaglandin H2 <=> Prostaglandin I2 (R02267, EC 5.3.99.4). Catalysed by prostacyclin synthase: PTGIS (126019140).
Prostaglandin D2 <=> Prostaglandin H2. Prostaglandin H2 <=> Prostaglandin D2 (R02266, EC 5.3.99.2). Catalysed by prostaglandin-H2 D-isomerase: PTGDS (126020962); prostaglandin-H2 D-isomerase / glutathione transferase: HPGDS.
Thromboxane A2 <=> Prostaglandin H2. Prostaglandin H2 <=> Thromboxane A2 (R02268, EC 5.3.99.5). Catalysed by thromboxane-A synthase: TBXAS1 (126022220).
Nicotinamide-beta-riboside <=> Nicotinamide. Nicotinamide-beta-riboside + Orthophosphate <=> Nicotinamide + alpha-D-Ribose 1-phosphate (R02294, EC 2.4.2.1). Catalysed by purine-nucleoside phosphorylase: PNP.
Nicotinamide-beta-riboside <=> Nicotinamide D-ribonucleotide. Nicotinamide D-ribonucleotide + H2O <=> Nicotinamide-beta-riboside + Orthophosphate (R02323, EC 3.1.3.5). Catalysed by 5'-nucleotidase: NT5C, NT5C1A, NT5M, NT5DC4, NT5C1B, NT5C2; 5'-nucleotidase: NT5E.
Nicotinamide D-ribonucleotide <=> NAD+. NAD+ + H2O <=> AMP + Nicotinamide D-ribonucleotide (R00103, EC 3.6.1.22, 3.6.1.9). Catalysed by ectonucleotide pyrophosphatase/phosphodiesterase family member 1/3: ENPP1, ENPP3; NAD+ diphosphatase: NUDT12, NUDT13.
Nicotinamide D-ribonucleotide <=> NAD+. ATP + Nicotinamide D-ribonucleotide <=> Diphosphate + NAD+ (R00137, EC 2.7.7.1, 2.7.7.18). Catalysed by nicotinamide mononucleotide adenylyltransferase: NMNAT1, NMNAT3, NMNAT2.
Nicotinamide D-ribonucleotide <=> Nicotinamide. Nicotinamide D-ribonucleotide + Diphosphate <=> Nicotinamide + 5-Phospho-alpha-D-ribose 1-diphosphate (R01271, EC 2.4.2.12). Catalysed by nicotinamide phosphoribosyltransferase: NAMPT (126022418).
Nicotinamide-beta-riboside <=> Nicotinamide D-ribonucleotide. ATP + Nicotinamide-beta-riboside <=> ADP + Nicotinamide D-ribonucleotide (R02324, EC 2.7.1.22). Catalysed by nicotinamide/nicotinate riboside kinase: NMRK1, 126020389, NMRK2.
Bilirubin <=> Bilirubin beta-diglucuronide. 2 UDP-glucuronate + Bilirubin <=> 2 UDP + Bilirubin beta-diglucuronide (R02389, EC 2.4.1.17). Catalysed by glucuronosyltransferase: 126002074, 126032163, 126032359, 126032360, 126032361.
Bilirubin <=> Biliverdin. Bilirubin + NAD+ <=> Biliverdin + NADH + H+ (R02391, EC 1.3.1.24). Catalysed by biliverdin reductase / flavin reductase: BLVRB (126028163).
Bilirubin <=> Biliverdin. Bilirubin + NADP+ <=> Biliverdin + NADPH + H+ (R02393, EC 1.3.1.24). Catalysed by biliverdin reductase / flavin reductase: BLVRB.
Cysteamine <=> Hypotaurine. Cysteamine + Oxygen <=> Hypotaurine (R02467, EC 1.13.11.19). Catalysed by cysteamine dioxygenase: ADO (126033636).
Deoxycytidine <=> Deoxyuridine. Deoxycytidine + H2O <=> Deoxyuridine + Ammonia (R02485, EC 3.5.4.5). Catalysed by cytidine deaminase: CDA.
Deoxyuridine <=> dUMP. ATP + Deoxyuridine <=> ADP + dUMP (R02099, EC 2.7.1.21). Catalysed by thymidine kinase: TK1, TK2.
Deoxyuridine <=> dUMP. dUMP + H2O <=> Deoxyuridine + Orthophosphate (R02102, EC 3.1.3.5, 3.1.3.89). Catalysed by 5'-nucleotidase: NT5C, NT5C1A, NT5M, NT5DC4, NT5C1B, NT5C2; 5'-deoxynucleotidase: HDDC2; 5'-nucleotidase: NT5E.
Deoxyuridine <=> Uracil. Deoxyuridine + Orthophosphate <=> Uracil + 2-Deoxy-D-ribose 1-phosphate (R02484, EC 2.4.2.3, 2.4.2.4, 2.4.2.1). Catalysed by uridine phosphorylase: UPP1; thymidine phosphorylase: 126006167; purine-nucleoside phosphorylase: PNP.
(R)-Lactaldehyde <=> Methylglyoxal. (R)-Lactaldehyde + NAD+ <=> Methylglyoxal + NADH + H+ (R02527, EC 1.1.1.79). Catalysed by glyoxylate/hydroxypyruvate reductase: GRHPR.
(R)-S-Lactoylglutathione <=> Methylglyoxal. (R)-S-Lactoylglutathione <=> Glutathione + Methylglyoxal (R02530, EC 4.4.1.5). Catalysed by lactoylglutathione lyase: GLO1 (125996488).
Prostaglandin F2alpha <=> Prostaglandin E2. Prostaglandin F2alpha + NADP+ <=> Prostaglandin E2 + NADPH + H+ (R02581, EC 1.1.1.184, 1.1.1.189). Catalysed by carbonyl reductase 1: 125998153, 126011752, 126026081, 126026088; carbonyl reductase 2: 126013711; carbonyl reductase 3: 126026148.
Prostaglandin E2 <=> Prostaglandin H2. Prostaglandin H2 <=> Prostaglandin E2 (R02265, EC 5.3.99.3). Catalysed by microsomal prostaglandin-E synthase 2: PTGES2 (126009638); microsomal prostaglandin-E synthase 1: PTGES (126009583); cytosolic prostaglandin-E synthase: PTGES3 (126023040).
N-Trimethyl-2-aminoethylphosphonate <=> CMP-N-trimethyl-2-aminoethylphosphonate. CTP + N-Trimethyl-2-aminoethylphosphonate <=> Diphosphate + CMP-N-trimethyl-2-aminoethylphosphonate (R02590, EC 2.7.7.15). Catalysed by choline-phosphate cytidylyltransferase: PCYT1B, PCYT1A.
CMP-N-trimethyl-2-aminoethylphosphonate <=> Diacylglyceryl-N-trimethyl-2-aminoethylphosphonate. CMP-N-trimethyl-2-aminoethylphosphonate + 1,2-Diacyl-sn-glycerol <=> CMP + Diacylglyceryl-N-trimethyl-2-aminoethylphosphonate (R04922, EC 2.7.8.2). Catalysed by diacylglycerol cholinephosphotransferase: CHPT1; choline/ethanolamine phosphotransferase: CEPT1.
beta-D-Fructose 2,6-bisphosphate <=> beta-D-Fructose 6-phosphate. beta-D-Fructose 2,6-bisphosphate + H2O <=> beta-D-Fructose 6-phosphate + Orthophosphate (R02731, EC 3.1.3.46). Catalysed by 6-phosphofructo-2-kinase / fructose-2,6-biphosphatase 3: PFKFB3 (126013286); fructose-2,6-bisphosphatase: 125998166, TIGAR (126006619).
beta-D-Fructose 6-phosphate <=> alpha-D-Glucose 6-phosphate. alpha-D-Glucose 6-phosphate <=> beta-D-Fructose 6-phosphate (R02740, EC 5.3.1.9). Catalysed by glucose-6-phosphate isomerase: GPI.
2-Deoxy-D-ribose 1-phosphate <=> 2-Deoxy-D-ribose 5-phosphate (R02749, EC 5.4.2.7). Catalysed by phosphoglucomutase / phosphopentomutase: PGM2.
2-Deoxy-D-ribose 5-phosphate <=> D-Glyceraldehyde 3-phosphate. 2-Deoxy-D-ribose 5-phosphate <=> D-Glyceraldehyde 3-phosphate + Acetaldehyde (R01066, EC 4.1.2.4). Catalysed by deoxyribose-phosphate aldolase: DERA (126022711).
2-Deoxy-D-ribose 5-phosphate <=> Deoxyribose. 2-Deoxy-D-ribose 5-phosphate + ADP <=> Deoxyribose + ATP (R02750, EC 2.7.1.15). Catalysed by ribokinase: RBKS.
3-Oxoacyl-[acyl-carrier protein] <=> (3R)-3-Hydroxyacyl-[acyl-carrier protein]. (3R)-3-Hydroxyacyl-[acyl-carrier protein] + NADP+ <=> 3-Oxoacyl-[acyl-carrier protein] + NADPH + H+ (R02767, EC 1.1.1.-). Catalysed by carbonyl reductase 4 / 3-oxoacyl-[acyl-carrier protein] reductase beta subunit: CBR4.
(3R)-3-Hydroxyacyl-[acyl-carrier protein] <=> trans-2,3-Dehydroacyl-[acyl-carrier protein]. (3R)-3-Hydroxyacyl-[acyl-carrier protein] <=> trans-2,3-Dehydroacyl-[acyl-carrier protein] + H2O (R10208, EC 4.2.1.-). Catalysed by 3-hydroxyacyl-thioester dehydratase, animal type: HTD2, 126026117.
P1,P4-Bis(5'-xanthosyl) tetraphosphate <=> XTP. P1,P4-Bis(5'-xanthosyl) tetraphosphate + H2O <=> XTP + Xanthosine 5'-phosphate (R02805, EC 3.6.1.17). Catalysed by bis(5'-nucleosidyl)-tetraphosphatase: NUDT2.
XTP <=> Xanthosine 5'-phosphate. XTP + H2O <=> Xanthosine 5'-phosphate + Diphosphate (R02720, EC 3.6.1.66). Catalysed by XTP/dITP diphosphohydrolase: ITPA.
21-Deoxycortisol <=> Cortisol. 21-Deoxycortisol + [Reduced NADPH---hemoprotein reductase] + Oxygen <=> Cortisol + [Oxidized NADPH---hemoprotein reductase] + H2O (R02838, EC 1.14.14.16). Catalysed by steroid 21-monooxygenase: 125995792.
5-Hydroxyindoleacetaldehyde <=> Serotonin. Serotonin + H2O + Oxygen <=> 5-Hydroxyindoleacetaldehyde + Ammonia + Hydrogen peroxide (R02908, EC 1.4.3.4). Catalysed by monoamine oxidase: MAOA, MAOB.
Pantetheine <=> Pantetheine 4'-phosphate. ATP + Pantetheine <=> ADP + Pantetheine 4'-phosphate (R02971, EC 2.7.1.33). Catalysed by type II pantothenate kinase: 125995083, 126004266, PANK3, PANK2.
Pantetheine <=> Pantothenate. Pantetheine + H2O <=> Pantothenate + Cysteamine (R02973, EC 3.5.1.92). Catalysed by pantetheine hydrolase: VNN1 (126024577).
Leukotriene B4 <=> Leukotriene A4. Leukotriene A4 + H2O <=> Leukotriene B4 (R03057, EC 3.3.2.6). Catalysed by leukotriene-A4 hydrolase: LTA4H (126022076).
Leukotriene A4 <=> 5(S)-HPETE. 5(S)-HPETE <=> Leukotriene A4 + H2O (R03058, EC 1.13.11.34). Catalysed by arachidonate 5-lipoxygenase: ALOX5 (126033671).
5(S)-HPETE <=> Arachidonate. Arachidonate + Oxygen <=> 5(S)-HPETE (R01595, EC 1.13.11.34). Catalysed by arachidonate 5-lipoxygenase: ALOX5.
5(S)-HPETE <=> 5(S)-HETE. 2 Glutathione + 5(S)-HPETE <=> Glutathione disulfide + 5(S)-HETE + H2O (R07034, EC 1.11.1.12). Catalysed by phospholipid-hydroperoxide glutathione peroxidase: GPX4.
Leukotriene C4 <=> Leukotriene A4. Leukotriene A4 + Glutathione <=> Leukotriene C4 (R03059, EC 4.4.1.20). Catalysed by leukotriene-C4 synthase: LTC4S (126015857).
